Model Exported from COBRA Toolbox (hongzhonglu/yeast_GEM_multi_omics_analysis): Porphyrin and chlorophyll metabolism
Organism: Saccharomyces cerevisiae S288C
12 reactions and 20 genes.

1. 5-aminolevulinate synthase
   H+ + L-glycine + succinyl-CoA => 5-aminolevulinate + carbon dioxide + coenzyme A  (cytoplasm)
   Genes: HEM1 [YDR232W]

2. porphobilinogen synthase
   2 5-aminolevulinate => H+ + 2 H2O + porphobilinogen  (cytoplasm)
   Genes: HEM2 [YGL040C]

3. hydroxymethylbilane synthase
   H2O + 4 porphobilinogen => 4 ammonium + preuroporphyrinogen  (cytoplasm)
   Genes: HEM3 [YDL205C]

4. uroporphyrinogen-III synthase
   preuroporphyrinogen => H2O + uroporphyrinogen III  (cytoplasm)
   Genes: HEM4 [YOR278W]

5. uroporphyrinogen decarboxylase (uroporphyrinogen III)
   4 H+ + uroporphyrinogen III => 4 carbon dioxide + coproporphyrinogen III  (cytoplasm)
   Genes: HEM12 [YDR047W]

6. coproporphyrinogen oxidase (O2 required)
   coproporphyrinogen III + 2 H+ + oxygen => 2 carbon dioxide + 2 H2O + protoporphyrinogen  (cytoplasm)
   Genes: HEM13 [YDR044W]

7. uroporphyrinogen methyltransferase
   2 S-adenosyl-L-methionine + uroporphyrinogen III => H+ + precorrin-2 + 2 S-adenosyl-L-homocysteine  (cytoplasm)
   Genes: MET1 [YKR069W]

8. protoporphyrinogen oxidase
   3 oxygen + 2 protoporphyrinogen => 6 H2O + 2 protoporphyrin  (cytoplasm)
   Genes: HEM14 [YER014W]

9. ferrochelatase
   iron(2+) + protoporphyrin => ferroheme b + 2 H+  (cytoplasm)
   Genes: HEM15 [YOR176W]

10. Heme O synthase
   farnesyl diphosphate + ferroheme b + H2O => diphosphate + heme o  (cytoplasm)
   Genes: COX10 [YPL172C]

11. heme O monooxygenase
   heme o + NADH + oxygen => H2O + heme a + NAD  (cytoplasm)
   Genes: COX15 [YER141W] or (ARH1 [YDR376W] and YAH1 [YPL252C])

12. Fe(II):NADP+ oxidoreductase
   NADPH + 2 iron(3+) <=> H+ + 2 iron(2+) + NADP(+)  (cytoplasm)
   Genes: FRE8 [YLR047C] or FRE2 [YKL220C] or FRE1 [YLR214W] or FRE4 [YNR060W] or FRE7 [YOL152W] or FRE3 [YOR381W] or FRE5 [YOR384W]
   Note: added after new annotation (PR #142)

Genes: HEM1, HEM13, HEM15, COX15, ARH1, YAH1, COX10, HEM3, HEM2, HEM14, HEM12, MET1, HEM4, FRE8, FRE2, FRE1, FRE4, FRE7, FRE3, FRE5